# Nucleotide metabolism - Cutibacterium acnes HL096PA1
KEGG pathway pach01232
Organism: Cutibacterium acnes HL096PA1 (Prokaryotes > Bacteria > Actinomycetota > Cutibacterium)
Genes are placed on KEGG's reference pathway by orthology. The organism may not use every step.
Class: Pathway map

Deoxyribonucleotide biosynthesis, ADP/GDP/CDP/UDP => dATP/dGTP/dCTP/dUTP (module M00053, complete in this genome)
(1) ADP => dADP. dADP + Thioredoxin disulfide + H2O <=> Thioredoxin + ADP (R02017, EC 1.17.4.1). Catalysed by ribonucleoside-diphosphate reductase alpha chain: PAGK_1127, PAGK_2015; ribonucleoside-diphosphate reductase beta chain: PAGK_2016.
(2) dADP <=> dATP. ATP + dADP <=> ADP + dATP (R01137, EC 2.7.4.6). Catalysed by nucleoside-diphosphate kinase: PAGK_1311.
(3) New starting compound: GDP => dGDP. dGDP + Thioredoxin disulfide + H2O <=> GDP + Thioredoxin (R02019, EC 1.17.4.1). Catalysed by ribonucleoside-diphosphate reductase alpha chain: PAGK_1127, PAGK_2015; ribonucleoside-diphosphate reductase beta chain: PAGK_2016.
(4) dGDP <=> dGTP. ATP + dGDP <=> ADP + dGTP (R01857, EC 2.7.4.6). Catalysed by nucleoside-diphosphate kinase: PAGK_1311.
(5) New starting compound: CDP => dCDP. dCDP + Thioredoxin disulfide + H2O <=> Thioredoxin + CDP (R02024, EC 1.17.4.1). Catalysed by ribonucleoside-diphosphate reductase alpha chain: PAGK_1127, PAGK_2015; ribonucleoside-diphosphate reductase beta chain: PAGK_2016.
(6) dCDP <=> dCTP. ATP + dCDP <=> ADP + dCTP (R02326, EC 2.7.4.6). Catalysed by nucleoside-diphosphate kinase: PAGK_1311.
(7) New starting compound: UDP <=> dUDP. dUDP + Thioredoxin disulfide + H2O <=> Thioredoxin + UDP (R02018, EC 1.17.4.1). Catalysed by ribonucleoside-diphosphate reductase alpha chain: PAGK_1127, PAGK_2015; ribonucleoside-diphosphate reductase beta chain: PAGK_2016.
(8) dUDP <=> dUTP. ATP + dUDP <=> ADP + dUTP (R02331, EC 2.7.4.6). Catalysed by nucleoside-diphosphate kinase: PAGK_1311.

Pyrimidine deoxyribonucleotide biosynthesis, UDP => dTTP (module M00938, complete in this genome)
(1) UDP <=> dUDP. Reaction R02018 (PAGK_1127, PAGK_2015, PAGK_2016), as in step 7 of module M00053.
(2) dUDP <=> dUTP. Reaction R02331 (PAGK_1311), as in step 8 of module M00053.
(3) dUTP => dUMP. dUTP + H2O <=> dUMP + Diphosphate (R02100, EC 3.6.1.23). Catalysed by dUTP diphosphatase: PAGK_1097.
(4) dUMP => dTMP. dUMP + 5,10-Methylenetetrahydrofolate <=> Dihydrofolate + dTMP (R02101, EC 2.1.1.45). Catalysed by thymidylate synthase: PAGK_1601.
(5) dTMP => dTDP. ATP + dTMP <=> ADP + dTDP (R02094, EC 2.7.4.9). Catalysed by dTMP kinase: PAGK_0273.
(6) dTDP <=> dTTP. ATP + dTDP <=> ADP + dTTP (R02093, EC 2.7.4.6). Catalysed by nucleoside-diphosphate kinase: PAGK_1311.

Guanine ribonucleotide biosynthesis, IMP => GDP,GTP (module M00050, complete in this genome)
(1) IMP => Xanthosine 5'-phosphate. IMP + NAD+ + H2O <=> Xanthosine 5'-phosphate + NADH + H+ (R01130, EC 1.1.1.205). Catalysed by IMP dehydrogenase: PAGK_1696, PAGK_1697.
(2) Xanthosine 5'-phosphate => GMP. ATP + Xanthosine 5'-phosphate + Ammonia <=> AMP + Diphosphate + GMP (R01230, EC 6.3.5.2). Catalysed by GMP synthase (glutamine-hydrolysing): PAGK_1693. Alternatively: ATP + Xanthosine 5'-phosphate + L-Glutamine + H2O <=> AMP + Diphosphate + GMP + L-Glutamate (R01231, EC 6.3.5.2). Catalysed by GMP synthase (glutamine-hydrolysing): PAGK_1693.
(3) GMP <=> GDP. ATP + GMP <=> ADP + GDP (R00332, EC 2.7.4.8). Catalysed by guanylate kinase: PAGK_0962.
(4) GDP <=> GTP. ATP + GDP <=> ADP + GTP (R00330, EC 2.7.4.6). Catalysed by nucleoside-diphosphate kinase: PAGK_1311.

Pyrimidine ribonucleotide biosynthesis, UMP => UDP/UTP,CDP/CTP (module M00052, complete in this genome)
(1) UMP <=> UDP. ATP + UMP <=> ADP + UDP (R00158, EC 2.7.4.22). Catalysed by uridylate kinase: PAGK_0659.
(2) UDP <=> UTP. ATP + UDP <=> ADP + UTP (R00156, EC 2.7.4.6). Catalysed by nucleoside-diphosphate kinase: PAGK_1311.
(3) UTP => CTP. ATP + UTP + Ammonia <=> ADP + Orthophosphate + CTP (R00571, EC 6.3.4.2). Catalysed by CTP synthase: PAGK_0791. Alternatively: ATP + UTP + L-Glutamine + H2O <=> ADP + Orthophosphate + CTP + L-Glutamate (R00573, EC 6.3.4.2). Catalysed by CTP synthase: PAGK_0791.
(4) CTP <=> CDP. ATP + CDP <=> ADP + CTP (R00570, EC 2.7.4.6). Catalysed by nucleoside-diphosphate kinase: PAGK_1311.

Adenine ribonucleotide biosynthesis, IMP => ADP,ATP (module M00049, complete in this genome)
(1) IMP => N6-(1,2-Dicarboxyethyl)-AMP. GTP + IMP + L-Aspartate <=> GDP + Orthophosphate + N6-(1,2-Dicarboxyethyl)-AMP (R01135, EC 6.3.4.4). Catalysed by adenylosuccinate synthase: PAGK_1907.
(2) N6-(1,2-Dicarboxyethyl)-AMP => AMP. N6-(1,2-Dicarboxyethyl)-AMP <=> Fumarate + AMP (R01083, EC 4.3.2.2). Catalysed by adenylosuccinate lyase: PAGK_1905.
(3) AMP <=> ADP. ATP + AMP <=> 2 ADP (R00127, EC 2.7.4.3). Catalysed by adenylate kinase: PAGK_1756.
(4) ADP <=> ATP. ATP + NDP <=> ADP + Nucleoside triphosphate (R00331, EC 2.7.4.6). Catalysed by nucleoside-diphosphate kinase: PAGK_1311.

Adenine ribonucleotide degradation, AMP => Urate (module M00958, partly present)
(1) AMP => IMP. Reaction R00181. No gene is listed for this step.
(2) IMP => Inosine. IMP + H2O <=> Inosine + Orthophosphate (R01126, EC 3.1.3.5). Catalysed by 5'-nucleotidase: PAGK_1870.
(3) From the substrate of step 1: AMP => Adenosine. AMP + H2O <=> Adenosine + Orthophosphate (R00183, EC 3.1.3.5). Catalysed by 5'-nucleotidase: PAGK_1870.
(4) Adenosine => Inosine. Adenosine + H2O <=> Inosine + Ammonia (R01560, EC 3.5.4.4). Catalysed by adenosine deaminase: PAGK_2182; purine-nucleoside/S-methyl-5'-thioadenosine phosphorylase / adenosine deaminase: PAGK_1366.
(5) Inosine <=> Hypoxanthine. Inosine + Orthophosphate <=> Hypoxanthine + alpha-D-Ribose 1-phosphate (R01863, EC 2.4.2.1). Catalysed by purine-nucleoside phosphorylase: PAGK_1651; purine-nucleoside/S-methyl-5'-thioadenosine phosphorylase / adenosine deaminase: PAGK_1366.
(6) Hypoxanthine => Xanthine. Reaction R01768 or R01769. No gene is listed for this step.
(7) Xanthine => Urate. Reaction R02103 or R02107. No gene is listed for this step.

Guanine ribonucleotide degradation, GMP => Urate (module M00959, partly present)
(1) GMP => Guanosine. GMP + H2O <=> Guanosine + Orthophosphate (R01227, EC 3.1.3.5). Catalysed by 5'-nucleotidase: PAGK_1870.
(2) Guanosine <=> Guanine. Guanosine + Orthophosphate <=> Guanine + alpha-D-Ribose 1-phosphate (R02147, EC 2.4.2.1). Catalysed by purine-nucleoside phosphorylase: PAGK_1651; purine-nucleoside/S-methyl-5'-thioadenosine phosphorylase / adenosine deaminase: PAGK_1366.
(3) Guanine => Xanthine. Reaction R01676. No gene is listed for this step.
(4) Xanthine => Urate. Reaction R02103 or R02107. No gene is listed for this step.

Further reactions
Adenine <=> AMP. AMP + Diphosphate <=> Adenine + 5-Phospho-alpha-D-ribose 1-diphosphate (R00190, EC 2.4.2.7). Catalysed by adenine phosphoribosyltransferase: PAGK_0989.
Hypoxanthine => IMP. IMP + Diphosphate <=> Hypoxanthine + 5-Phospho-alpha-D-ribose 1-diphosphate (R01132, EC 2.4.2.8). Catalysed by hypoxanthine phosphoribosyltransferase: PAGK_0289.
GMP => IMP. IMP + Ammonia + NADP+ <=> GMP + NADPH + H+ (R01134, EC 1.7.1.7). Catalysed by GMP reductase: PAGK_1420.
dGTP => Deoxyguanosine. dGTP + H2O <=> Deoxyguanosine + Triphosphate (R01856, EC 3.1.5.1). Catalysed by dGTPase: PAGK_1199.
dGMP => Deoxyguanosine. dGMP + H2O <=> Deoxyguanosine + Orthophosphate (R01968, EC 3.1.3.5). Catalysed by 5'-nucleotidase: PAGK_1870.
Deoxyguanosine <=> Guanine. Deoxyguanosine + Orthophosphate <=> Guanine + 2-Deoxy-D-ribose 1-phosphate (R01969, EC 2.4.2.1). Catalysed by purine-nucleoside phosphorylase: PAGK_1651.
Guanine => GMP. GMP + Diphosphate <=> Guanine + 5-Phospho-alpha-D-ribose 1-diphosphate (R01229, EC 2.4.2.8). Catalysed by hypoxanthine phosphoribosyltransferase: PAGK_0289.
dGMP <=> dGDP. ATP + dGMP <=> ADP + dGDP (R02090, EC 2.7.4.8). Catalysed by guanylate kinase: PAGK_0962.
Uracil => UMP. UMP + Diphosphate <=> Uracil + 5-Phospho-alpha-D-ribose 1-diphosphate (R00966, EC 2.4.2.9). Catalysed by uracil phosphoribosyltransferase: PAGK_2082; pyrimidine operon attenuation protein / uracil phosphoribosyltransferase: PAGK_1157.
UMP => Uridine. UMP + H2O <=> Uridine + Orthophosphate (R00963, EC 3.1.3.5). Catalysed by 5'-nucleotidase: PAGK_1870.
CMP => Cytidine. CMP + H2O <=> Cytidine + Orthophosphate (R00511, EC 3.1.3.5). Catalysed by 5'-nucleotidase: PAGK_1870.
CMP <=> CDP. ATP + CMP <=> ADP + CDP (R00512, EC 2.7.4.25). Catalysed by CMP/dCMP kinase: PAGK_0943.
Cytidine => Uridine. Cytidine + H2O <=> Uridine + Ammonia (R01878, EC 3.5.4.5). Catalysed by cytidine deaminase: PAGK_1659.
dCMP => dUMP. dCMP + H2O <=> dUMP + Ammonia (R01663, EC 3.5.4.12). Catalysed by dCMP deaminase: PAGK_1866.
dUMP => dUDP. ATP + dUMP <=> ADP + dUDP (R02098, EC 2.7.4.9). Catalysed by dTMP kinase: PAGK_0273.
dUMP => Deoxyuridine. dUMP + H2O <=> Deoxyuridine + Orthophosphate (R02102, EC 3.1.3.5). Catalysed by 5'-nucleotidase: PAGK_1870.
Deoxyuridine => dUMP. ATP + Deoxyuridine <=> ADP + dUMP (R02099, EC 2.7.1.21). Catalysed by thymidine kinase: PAGK_1102.
dCMP => Deoxycytidine. dCMP + H2O <=> Deoxycytidine + Orthophosphate (R01664, EC 3.1.3.5). Catalysed by 5'-nucleotidase: PAGK_1870.
dCMP <=> dCDP. ATP + dCMP <=> ADP + dCDP (R01665, EC 2.7.4.25). Catalysed by CMP/dCMP kinase: PAGK_0943.
Deoxycytidine => Deoxyuridine. Deoxycytidine + H2O <=> Deoxyuridine + Ammonia (R02485, EC 3.5.4.5). Catalysed by cytidine deaminase: PAGK_1659.
dTMP => Thymidine. dTMP + H2O <=> Thymidine + Orthophosphate (R01569, EC 3.1.3.5). Catalysed by 5'-nucleotidase: PAGK_1870.
Thymidine => dTMP. ATP + Thymidine <=> ADP + dTMP (R01567, EC 2.7.1.21). Catalysed by thymidine kinase: PAGK_1102.
Thymidine <=> Thymine. Thymidine + Orthophosphate <=> Thymine + 2-Deoxy-D-ribose 1-phosphate (R01570, EC 2.4.2.4). Catalysed by thymidine phosphorylase: PAGK_0813.
dTTP => dTMP. dTTP + H2O <=> dTMP + Diphosphate (R11323, EC 3.6.1.-). Catalysed by nucleoside triphosphate pyrophosphatase: PAGK_1638.
Inosine => Hypoxanthine. Inosine + H2O <=> Hypoxanthine + D-Ribose (R01770, EC 3.2.2.1). Catalysed by purine nucleosidase: PAGK_1972.
Adenosine => Adenine. Adenosine + H2O <=> Adenine + D-Ribose (R01245, EC 3.2.2.1). Catalysed by purine nucleosidase: PAGK_1972.
Adenosine <=> Adenine. Adenosine + Orthophosphate <=> Adenine + alpha-D-Ribose 1-phosphate (R01561, EC 2.4.2.1). Catalysed by purine-nucleoside phosphorylase: PAGK_1651; purine-nucleoside/S-methyl-5'-thioadenosine phosphorylase / adenosine deaminase: PAGK_1366.
Xanthine => Xanthosine 5'-phosphate. Xanthosine 5'-phosphate + Diphosphate <=> Xanthine + 5-Phospho-alpha-D-ribose 1-diphosphate (R02142, EC 2.4.2.8). Catalysed by hypoxanthine phosphoribosyltransferase: PAGK_0289.
Xanthosine 5'-phosphate => Xanthosine. Xanthosine 5'-phosphate + H2O <=> Xanthosine + Orthophosphate (R02719, EC 3.1.3.5). Catalysed by 5'-nucleotidase: PAGK_1870.
Xanthosine => Xanthine. Xanthosine + H2O <=> Xanthine + D-Ribose (R02143, EC 3.2.2.1). Catalysed by purine nucleosidase: PAGK_1972.
Xanthosine <=> Xanthine. Xanthosine + Orthophosphate <=> Xanthine + alpha-D-Ribose 1-phosphate (R02297, EC 2.4.2.1). Catalysed by purine-nucleoside phosphorylase: PAGK_1651.
ATP => dATP. ATP + Formate <=> dATP + CO2 + H2O (R11634, EC 1.1.98.6). Catalysed by ribonucleoside-triphosphate reductase (formate): PAGK_2036.
GTP => dGTP. GTP + Formate <=> dGTP + CO2 + H2O (R11633, EC 1.1.98.6). Catalysed by ribonucleoside-triphosphate reductase (formate): PAGK_2036.
UTP => UMP. UTP + H2O <=> UMP + Diphosphate (R00662, EC 3.6.1.-). Catalysed by nucleoside triphosphate pyrophosphatase: PAGK_1638.
UTP => dUTP. UTP + Formate <=> dUTP + CO2 + H2O (R11635, EC 1.1.98.6). Catalysed by ribonucleoside-triphosphate reductase (formate): PAGK_2036.
CTP => CMP. CTP + H2O <=> CMP + Diphosphate (R00515, EC 3.6.1.-). Catalysed by nucleoside triphosphate pyrophosphatase: PAGK_1638.
CTP => dCTP. CTP + Formate <=> dCTP + CO2 + H2O (R11636, EC 1.1.98.6). Catalysed by ribonucleoside-triphosphate reductase (formate): PAGK_2036.
Guanosine => Guanine. Guanosine + H2O <=> Guanine + D-Ribose (R01677, EC 3.2.2.1). Catalysed by purine nucleosidase: PAGK_1972.
XTP => Xanthosine 5'-phosphate. XTP + H2O <=> Xanthosine 5'-phosphate + Diphosphate (R02720, EC 3.6.1.66). Catalysed by XTP/dITP diphosphohydrolase: PAGK_1602.
dIDP <=> dITP. ATP + dIDP <=> ADP + dITP (R03530, EC 2.7.4.6). Catalysed by nucleoside-diphosphate kinase: PAGK_1311.
dITP => 2'-Deoxyinosine 5'-phosphate. dITP + H2O <=> 2'-Deoxyinosine 5'-phosphate + Diphosphate (R03531, EC 3.6.1.66). Catalysed by XTP/dITP diphosphohydrolase: PAGK_1602.
2'-Deoxyinosine 5'-phosphate => Deoxyinosine. 2'-Deoxyinosine 5'-phosphate + H2O <=> Deoxyinosine + Orthophosphate (R12958, EC 3.1.3.5). Catalysed by 5'-nucleotidase: PAGK_1870.
Deoxyinosine <=> Hypoxanthine. Deoxyinosine + Orthophosphate <=> Hypoxanthine + 2-Deoxy-D-ribose 1-phosphate (R02748, EC 2.4.2.1). Catalysed by purine-nucleoside phosphorylase: PAGK_1651.
IDP <=> ITP. ATP + IDP <=> ADP + ITP (R00722, EC 2.7.4.6). Catalysed by nucleoside-diphosphate kinase: PAGK_1311.
dAMP <=> dADP. ATP + dAMP <=> ADP + dADP (R01547, EC 2.7.4.3). Catalysed by adenylate kinase: PAGK_1756.
dAMP => Deoxyadenosine. dAMP + H2O <=> Deoxyadenosine + Orthophosphate (R02088, EC 3.1.3.5). Catalysed by 5'-nucleotidase: PAGK_1870.
Deoxyadenosine => Deoxyinosine. Deoxyadenosine + H2O <=> Deoxyinosine + Ammonia (R02556, EC 3.5.4.4). Catalysed by adenosine deaminase: PAGK_2182.
Deoxyadenosine <=> Adenine. Deoxyadenosine + Orthophosphate <=> Adenine + 2-Deoxy-D-ribose 1-phosphate (R02557, EC 2.4.2.1). Catalysed by purine-nucleoside phosphorylase: PAGK_1651.

Modules complete in this genome
Adenine ribonucleotide biosynthesis, IMP => ADP,ATP (M00049)
Guanine ribonucleotide biosynthesis, IMP => GDP,GTP (M00050)
Pyrimidine ribonucleotide biosynthesis, UMP => UDP/UTP,CDP/CTP (M00052)
Deoxyribonucleotide biosynthesis, ADP/GDP/CDP/UDP => dATP/dGTP/dCTP/dUTP (M00053)
Pyrimidine deoxyribonucleotide biosynthesis, UDP => dTTP (M00938)
